AGORA2 Enterococcus faecalis 79 3: Pentose and glucuronate interconversions
Organism: Enterococcus faecalis 79 3
7 reactions and 10 genes.

1. L-arabinitol:NADP oxidoreductase (ABTOXy), EC 1.1.1.21
   L-arabinitol + Nicotinamide adenine dinucleotide phosphate <-> L-arabinose + proton + Nicotinamide adenine dinucleotide phosphate - reduced  (cytosol)
   Genes: WM7_RS12200 or WM7_RS09460

2. D-mannonate hydrolyase (MNNH), EC 4.2.1.8
   D-Mannonate -> 2-Dehydro-3-deoxy-D-gluconate + Water  (cytosol)
   Genes: WM7_RS07945

3. 2-dehydro-3-deoxygluconokinase (DDGLK), EC 2.7.1.178, 2.7.1.45
   2-Dehydro-3-deoxy-D-gluconate + ATP -> 2-Dehydro-3-deoxy-D-gluconate 6-phosphate + ADP + proton  (cytosol)
   Genes: WM7_RS06540

4. L-ribulose-5-phosphate 3-epimerase (RB5PE), EC 5.1.3.22, 5.-.-.-
   L-Ribulose 5-phosphate <-> L-Xylulose 5-phosphate  (cytosol)
   Genes: 1169283.3.2794_38.peg or 1169283.3.2806_38.peg or 1169283.3.727_38.peg

5. L-ribulose-phosphate 4-epimerase (RBP4E), EC 5.1.3.4
   L-Ribulose 5-phosphate <-> D-xylulose 5-phosphate(2-)  (cytosol)
   Genes: WM7_RS12170

6. Rhamnulokinase (RMK2), EC 2.7.1.5
   ATP + L-xylulose <-> ADP + proton + L-Xylulose 1-phosphate  (cytosol)
   Genes: WM7_RS06580

7. xylose isomerase (XYLI1), EC 5.3.1.5
   aldehydo-D-xylose <-> D-xylulose  (cytosol)
   Genes: WM7_RS09190

Genes: WM7_RS12200, WM7_RS09460, WM7_RS06540, WM7_RS07945, 1169283.3.2794_38.peg, 1169283.3.2806_38.peg, 1169283.3.727_38.peg, WM7_RS12170, WM7_RS06580, WM7_RS09190